# Short transient receptor potential channel 3 (gene TRPC3, UniProt Q13507, HMDBP02622, locus 4q27); also called TRP-3, Transient receptor protein 3, TrpC3, hTrp-3, hTrp3 (part 2 of 2)

Organism: Homo sapiens

## Associated metabolites
DG(22:0/20:5(5Z,8Z,11Z,14Z,17Z)/0:0); DG(22:0/22:0/0:0); DG(22:0/22:1(13Z)/0:0); DG(22:0/22:2(13Z,16Z)/0:0); DG(22:0/22:4(7Z,10Z,13Z,16Z)/0:0); DG(22:0/22:5(4Z,7Z,10Z,13Z,16Z)/0:0); DG(22:0/22:5(7Z,10Z,13Z,16Z,19Z)/0:0); DG(22:0/22:6(4Z,7Z,10Z,13Z,16Z,19Z)/0:0); DG(22:0/24:0/0:0); DG(22:0/24:1(15Z)/0:0); DG(22:1(13Z)/14:0/0:0); DG(22:1(13Z)/14:1(9Z)/0:0); DG(22:1(13Z)/15:0/0:0); DG(22:1(13Z)/16:0/0:0); DG(22:1(13Z)/16:1(9Z)/0:0); DG(22:1(13Z)/18:0/0:0); DG(22:1(13Z)/18:1(11Z)/0:0); DG(22:1(13Z)/18:1(9Z)/0:0); DG(22:1(13Z)/18:2(9Z,12Z)/0:0); DG(22:1(13Z)/18:3(6Z,9Z,12Z)/0:0); DG(22:1(13Z)/18:3(9Z,12Z,15Z)/0:0); DG(22:1(13Z)/18:4(6Z,9Z,12Z,15Z)/0:0); DG(22:1(13Z)/20:0/0:0); DG(22:1(13Z)/20:1(11Z)/0:0); DG(22:1(13Z)/20:2(11Z,14Z)/0:0); DG(22:1(13Z)/20:3(5Z,8Z,11Z)/0:0); DG(22:1(13Z)/20:3(8Z,11Z,14Z)/0:0); DG(22:1(13Z)/20:4(5Z,8Z,11Z,14Z)/0:0); DG(22:1(13Z)/20:4(8Z,11Z,14Z,17Z)/0:0); DG(22:1(13Z)/20:5(5Z,8Z,11Z,14Z,17Z)/0:0); DG(22:1(13Z)/22:0/0:0); DG(22:1(13Z)/22:1(13Z)/0:0); DG(22:1(13Z)/22:2(13Z,16Z)/0:0); DG(22:1(13Z)/22:4(7Z,10Z,13Z,16Z)/0:0); DG(22:1(13Z)/22:5(4Z,7Z,10Z,13Z,16Z)/0:0); DG(22:1(13Z)/22:5(7Z,10Z,13Z,16Z,19Z)/0:0); DG(22:1(13Z)/22:6(4Z,7Z,10Z,13Z,16Z,19Z)/0:0); DG(22:1(13Z)/24:0/0:0); DG(22:1(13Z)/24:1(15Z)/0:0); DG(22:2(13Z,16Z)/14:0/0:0); DG(22:2(13Z,16Z)/14:1(9Z)/0:0); DG(22:2(13Z,16Z)/15:0/0:0); DG(22:2(13Z,16Z)/16:0/0:0); DG(22:2(13Z,16Z)/16:1(9Z)/0:0); DG(22:2(13Z,16Z)/18:0/0:0); DG(22:2(13Z,16Z)/18:1(11Z)/0:0); DG(22:2(13Z,16Z)/18:1(9Z)/0:0); DG(22:2(13Z,16Z)/18:2(9Z,12Z)/0:0); DG(22:2(13Z,16Z)/18:3(6Z,9Z,12Z)/0:0); DG(22:2(13Z,16Z)/18:3(9Z,12Z,15Z)/0:0); DG(22:2(13Z,16Z)/18:4(6Z,9Z,12Z,15Z)/0:0); DG(22:2(13Z,16Z)/20:0/0:0); DG(22:2(13Z,16Z)/20:1(11Z)/0:0); DG(22:2(13Z,16Z)/20:2(11Z,14Z)/0:0); DG(22:2(13Z,16Z)/20:3(5Z,8Z,11Z)/0:0); DG(22:2(13Z,16Z)/20:3(8Z,11Z,14Z)/0:0); DG(22:2(13Z,16Z)/20:4(5Z,8Z,11Z,14Z)/0:0); DG(22:2(13Z,16Z)/20:4(8Z,11Z,14Z,17Z)/0:0); DG(22:2(13Z,16Z)/20:5(5Z,8Z,11Z,14Z,17Z)/0:0); DG(22:2(13Z,16Z)/22:0/0:0); DG(22:2(13Z,16Z)/22:1(13Z)/0:0); DG(22:2(13Z,16Z)/22:2(13Z,16Z)/0:0); DG(22:2(13Z,16Z)/22:4(7Z,10Z,13Z,16Z)/0:0); DG(22:2(13Z,16Z)/22:5(4Z,7Z,10Z,13Z,16Z)/0:0); DG(22:2(13Z,16Z)/22:5(7Z,10Z,13Z,16Z,19Z)/0:0); DG(22:2(13Z,16Z)/22:6(4Z,7Z,10Z,13Z,16Z,19Z)/0:0); DG(22:2(13Z,16Z)/24:0/0:0); DG(22:2(13Z,16Z)/24:1(15Z)/0:0); DG(22:4(7Z,10Z,13Z,16Z)/14:0/0:0); DG(22:4(7Z,10Z,13Z,16Z)/14:1(9Z)/0:0); DG(22:4(7Z,10Z,13Z,16Z)/15:0/0:0); DG(22:4(7Z,10Z,13Z,16Z)/16:0/0:0); DG(22:4(7Z,10Z,13Z,16Z)/16:1(9Z)/0:0); DG(22:4(7Z,10Z,13Z,16Z)/18:0/0:0); DG(22:4(7Z,10Z,13Z,16Z)/18:1(11Z)/0:0); DG(22:4(7Z,10Z,13Z,16Z)/18:1(9Z)/0:0); DG(22:4(7Z,10Z,13Z,16Z)/18:2(9Z,12Z)/0:0); DG(22:4(7Z,10Z,13Z,16Z)/18:3(6Z,9Z,12Z)/0:0); DG(22:4(7Z,10Z,13Z,16Z)/18:3(9Z,12Z,15Z)/0:0); DG(22:4(7Z,10Z,13Z,16Z)/18:4(6Z,9Z,12Z,15Z)/0:0); DG(22:4(7Z,10Z,13Z,16Z)/20:0/0:0); DG(22:4(7Z,10Z,13Z,16Z)/20:1(11Z)/0:0); DG(22:4(7Z,10Z,13Z,16Z)/20:2(11Z,14Z)/0:0); DG(22:4(7Z,10Z,13Z,16Z)/20:3(5Z,8Z,11Z)/0:0); DG(22:4(7Z,10Z,13Z,16Z)/20:3(8Z,11Z,14Z)/0:0); DG(22:4(7Z,10Z,13Z,16Z)/20:4(5Z,8Z,11Z,14Z)/0:0); DG(22:4(7Z,10Z,13Z,16Z)/20:4(8Z,11Z,14Z,17Z)/0:0); DG(22:4(7Z,10Z,13Z,16Z)/20:5(5Z,8Z,11Z,14Z,17Z)/0:0); DG(22:4(7Z,10Z,13Z,16Z)/22:0/0:0); DG(22:4(7Z,10Z,13Z,16Z)/22:1(13Z)/0:0); DG(22:4(7Z,10Z,13Z,16Z)/22:2(13Z,16Z)/0:0); DG(22:4(7Z,10Z,13Z,16Z)/22:4(7Z,10Z,13Z,16Z)/0:0); DG(22:4(7Z,10Z,13Z,16Z)/22:5(4Z,7Z,10Z,13Z,16Z)/0:0); DG(22:4(7Z,10Z,13Z,16Z)/22:5(7Z,10Z,13Z,16Z,19Z)/0:0); DG(22:4(7Z,10Z,13Z,16Z)/22:6(4Z,7Z,10Z,13Z,16Z,19Z)/0:0); DG(22:4(7Z,10Z,13Z,16Z)/24:0/0:0); DG(22:4(7Z,10Z,13Z,16Z)/24:1(15Z)/0:0); DG(22:5(4Z,7Z,10Z,13Z,16Z)/14:0/0:0); DG(22:5(4Z,7Z,10Z,13Z,16Z)/14:1(9Z)/0:0); DG(22:5(4Z,7Z,10Z,13Z,16Z)/15:0/0:0); DG(22:5(4Z,7Z,10Z,13Z,16Z)/16:0/0:0); DG(22:5(4Z,7Z,10Z,13Z,16Z)/16:1(9Z)/0:0); DG(22:5(4Z,7Z,10Z,13Z,16Z)/18:0/0:0); DG(22:5(4Z,7Z,10Z,13Z,16Z)/18:1(11Z)/0:0); DG(22:5(4Z,7Z,10Z,13Z,16Z)/18:1(9Z)/0:0); DG(22:5(4Z,7Z,10Z,13Z,16Z)/18:2(9Z,12Z)/0:0); DG(22:5(4Z,7Z,10Z,13Z,16Z)/18:3(6Z,9Z,12Z)/0:0); DG(22:5(4Z,7Z,10Z,13Z,16Z)/18:3(9Z,12Z,15Z)/0:0); DG(22:5(4Z,7Z,10Z,13Z,16Z)/18:4(6Z,9Z,12Z,15Z)/0:0); DG(22:5(4Z,7Z,10Z,13Z,16Z)/20:0/0:0); DG(22:5(4Z,7Z,10Z,13Z,16Z)/20:1(11Z)/0:0); DG(22:5(4Z,7Z,10Z,13Z,16Z)/20:2(11Z,14Z)/0:0); DG(22:5(4Z,7Z,10Z,13Z,16Z)/20:3(5Z,8Z,11Z)/0:0); DG(22:5(4Z,7Z,10Z,13Z,16Z)/20:3(8Z,11Z,14Z)/0:0); DG(22:5(4Z,7Z,10Z,13Z,16Z)/20:4(5Z,8Z,11Z,14Z)/0:0); DG(22:5(4Z,7Z,10Z,13Z,16Z)/20:4(8Z,11Z,14Z,17Z)/0:0); DG(22:5(4Z,7Z,10Z,13Z,16Z)/20:5(5Z,8Z,11Z,14Z,17Z)/0:0); DG(22:5(4Z,7Z,10Z,13Z,16Z)/22:0/0:0); DG(22:5(4Z,7Z,10Z,13Z,16Z)/22:1(13Z)/0:0); DG(22:5(4Z,7Z,10Z,13Z,16Z)/22:2(13Z,16Z)/0:0); DG(22:5(4Z,7Z,10Z,13Z,16Z)/22:4(7Z,10Z,13Z,16Z)/0:0); DG(22:5(4Z,7Z,10Z,13Z,16Z)/22:5(4Z,7Z,10Z,13Z,16Z)/0:0); DG(22:5(4Z,7Z,10Z,13Z,16Z)/22:5(7Z,10Z,13Z,16Z,19Z)/0:0); DG(22:5(4Z,7Z,10Z,13Z,16Z)/22:6(4Z,7Z,10Z,13Z,16Z,19Z)/0:0); DG(22:5(4Z,7Z,10Z,13Z,16Z)/24:0/0:0); DG(22:5(4Z,7Z,10Z,13Z,16Z)/24:1(15Z)/0:0); DG(22:5(7Z,10Z,13Z,16Z,19Z)/14:0/0:0); DG(22:5(7Z,10Z,13Z,16Z,19Z)/14:1(9Z)/0:0); DG(22:5(7Z,10Z,13Z,16Z,19Z)/15:0/0:0); DG(22:5(7Z,10Z,13Z,16Z,19Z)/16:0/0:0); DG(22:5(7Z,10Z,13Z,16Z,19Z)/16:1(9Z)/0:0); DG(22:5(7Z,10Z,13Z,16Z,19Z)/18:0/0:0); DG(22:5(7Z,10Z,13Z,16Z,19Z)/18:1(11Z)/0:0); DG(22:5(7Z,10Z,13Z,16Z,19Z)/18:1(9Z)/0:0); DG(22:5(7Z,10Z,13Z,16Z,19Z)/18:2(9Z,12Z)/0:0); DG(22:5(7Z,10Z,13Z,16Z,19Z)/18:3(6Z,9Z,12Z)/0:0); DG(22:5(7Z,10Z,13Z,16Z,19Z)/18:3(9Z,12Z,15Z)/0:0); DG(22:5(7Z,10Z,13Z,16Z,19Z)/18:4(6Z,9Z,12Z,15Z)/0:0); DG(22:5(7Z,10Z,13Z,16Z,19Z)/20:0/0:0); DG(22:5(7Z,10Z,13Z,16Z,19Z)/20:1(11Z)/0:0); DG(22:5(7Z,10Z,13Z,16Z,19Z)/20:2(11Z,14Z)/0:0); DG(22:5(7Z,10Z,13Z,16Z,19Z)/20:3(5Z,8Z,11Z)/0:0); DG(22:5(7Z,10Z,13Z,16Z,19Z)/20:3(8Z,11Z,14Z)/0:0); DG(22:5(7Z,10Z,13Z,16Z,19Z)/20:4(5Z,8Z,11Z,14Z)/0:0); DG(22:5(7Z,10Z,13Z,16Z,19Z)/20:4(8Z,11Z,14Z,17Z)/0:0); DG(22:5(7Z,10Z,13Z,16Z,19Z)/20:5(5Z,8Z,11Z,14Z,17Z)/0:0); DG(22:5(7Z,10Z,13Z,16Z,19Z)/22:0/0:0); DG(22:5(7Z,10Z,13Z,16Z,19Z)/22:1(13Z)/0:0); DG(22:5(7Z,10Z,13Z,16Z,19Z)/22:2(13Z,16Z)/0:0); DG(22:5(7Z,10Z,13Z,16Z,19Z)/22:4(7Z,10Z,13Z,16Z)/0:0); DG(22:5(7Z,10Z,13Z,16Z,19Z)/22:5(4Z,7Z,10Z,13Z,16Z)/0:0); DG(22:5(7Z,10Z,13Z,16Z,19Z)/22:5(7Z,10Z,13Z,16Z,19Z)/0:0); DG(22:5(7Z,10Z,13Z,16Z,19Z)/22:6(4Z,7Z,10Z,13Z,16Z,19Z)/0:0); DG(22:5(7Z,10Z,13Z,16Z,19Z)/24:0/0:0); DG(22:5(7Z,10Z,13Z,16Z,19Z)/24:1(15Z)/0:0); DG(22:6(4Z,7Z,10Z,13Z,16Z,19Z)/14:0/0:0); DG(22:6(4Z,7Z,10Z,13Z,16Z,19Z)/14:1(9Z)/0:0); DG(22:6(4Z,7Z,10Z,13Z,16Z,19Z)/15:0/0:0); DG(22:6(4Z,7Z,10Z,13Z,16Z,19Z)/16:0/0:0); DG(22:6(4Z,7Z,10Z,13Z,16Z,19Z)/16:1(9Z)/0:0); DG(22:6(4Z,7Z,10Z,13Z,16Z,19Z)/18:0/0:0); DG(22:6(4Z,7Z,10Z,13Z,16Z,19Z)/18:1(11Z)/0:0); DG(22:6(4Z,7Z,10Z,13Z,16Z,19Z)/18:1(9Z)/0:0); DG(22:6(4Z,7Z,10Z,13Z,16Z,19Z)/18:2(9Z,12Z)/0:0); DG(22:6(4Z,7Z,10Z,13Z,16Z,19Z)/18:3(6Z,9Z,12Z)/0:0); DG(22:6(4Z,7Z,10Z,13Z,16Z,19Z)/18:3(9Z,12Z,15Z)/0:0); DG(22:6(4Z,7Z,10Z,13Z,16Z,19Z)/18:4(6Z,9Z,12Z,15Z)/0:0); DG(22:6(4Z,7Z,10Z,13Z,16Z,19Z)/20:0/0:0); DG(22:6(4Z,7Z,10Z,13Z,16Z,19Z)/20:1(11Z)/0:0); DG(22:6(4Z,7Z,10Z,13Z,16Z,19Z)/20:2(11Z,14Z)/0:0); DG(22:6(4Z,7Z,10Z,13Z,16Z,19Z)/20:3(5Z,8Z,11Z)/0:0); DG(22:6(4Z,7Z,10Z,13Z,16Z,19Z)/20:3(8Z,11Z,14Z)/0:0); DG(22:6(4Z,7Z,10Z,13Z,16Z,19Z)/20:4(5Z,8Z,11Z,14Z)/0:0); DG(22:6(4Z,7Z,10Z,13Z,16Z,19Z)/20:4(8Z,11Z,14Z,17Z)/0:0); DG(22:6(4Z,7Z,10Z,13Z,16Z,19Z)/20:5(5Z,8Z,11Z,14Z,17Z)/0:0); DG(22:6(4Z,7Z,10Z,13Z,16Z,19Z)/22:0/0:0); DG(22:6(4Z,7Z,10Z,13Z,16Z,19Z)/22:1(13Z)/0:0); DG(22:6(4Z,7Z,10Z,13Z,16Z,19Z)/22:2(13Z,16Z)/0:0); DG(22:6(4Z,7Z,10Z,13Z,16Z,19Z)/22:4(7Z,10Z,13Z,16Z)/0:0); DG(22:6(4Z,7Z,10Z,13Z,16Z,19Z)/22:5(4Z,7Z,10Z,13Z,16Z)/0:0); DG(22:6(4Z,7Z,10Z,13Z,16Z,19Z)/22:5(7Z,10Z,13Z,16Z,19Z)/0:0); DG(22:6(4Z,7Z,10Z,13Z,16Z,19Z)/22:6(4Z,7Z,10Z,13Z,16Z,19Z)/0:0); DG(22:6(4Z,7Z,10Z,13Z,16Z,19Z)/24:0/0:0); DG(22:6(4Z,7Z,10Z,13Z,16Z,19Z)/24:1(15Z)/0:0); DG(24:0/14:0/0:0); DG(24:0/14:1(9Z)/0:0); DG(24:0/15:0/0:0); DG(24:0/16:0/0:0); DG(24:0/16:1(9Z)/0:0); DG(24:0/18:0/0:0); DG(24:0/18:1(11Z)/0:0); DG(24:0/18:1(9Z)/0:0); DG(24:0/18:2(9Z,12Z)/0:0); DG(24:0/18:3(6Z,9Z,12Z)/0:0); DG(24:0/18:3(9Z,12Z,15Z)/0:0); DG(24:0/18:4(6Z,9Z,12Z,15Z)/0:0); DG(24:0/20:0/0:0); DG(24:0/20:1(11Z)/0:0); DG(24:0/20:2(11Z,14Z)/0:0); DG(24:0/20:3(5Z,8Z,11Z)/0:0); DG(24:0/20:3(8Z,11Z,14Z)/0:0); DG(24:0/20:4(5Z,8Z,11Z,14Z)/0:0); DG(24:0/20:4(8Z,11Z,14Z,17Z)/0:0); DG(24:0/20:5(5Z,8Z,11Z,14Z,17Z)/0:0); DG(24:0/22:0/0:0); DG(24:0/22:1(13Z)/0:0); DG(24:0/22:2(13Z,16Z)/0:0); DG(24:0/22:4(7Z,10Z,13Z,16Z)/0:0); DG(24:0/22:5(4Z,7Z,10Z,13Z,16Z)/0:0); DG(24:0/22:5(7Z,10Z,13Z,16Z,19Z)/0:0); DG(24:0/22:6(4Z,7Z,10Z,13Z,16Z,19Z)/0:0); DG(24:0/24:0/0:0); DG(24:0/24:1(15Z)/0:0); DG(24:1(15Z)/14:0/0:0); DG(24:1(15Z)/14:1(9Z)/0:0); DG(24:1(15Z)/15:0/0:0); DG(24:1(15Z)/16:0/0:0); DG(24:1(15Z)/16:1(9Z)/0:0); DG(24:1(15Z)/18:0/0:0); DG(24:1(15Z)/18:1(11Z)/0:0); DG(24:1(15Z)/18:1(9Z)/0:0); DG(24:1(15Z)/18:2(9Z,12Z)/0:0); DG(24:1(15Z)/18:3(6Z,9Z,12Z)/0:0); DG(24:1(15Z)/18:3(9Z,12Z,15Z)/0:0); DG(24:1(15Z)/18:4(6Z,9Z,12Z,15Z)/0:0); DG(24:1(15Z)/20:0/0:0); DG(24:1(15Z)/20:1(11Z)/0:0); DG(24:1(15Z)/20:2(11Z,14Z)/0:0); DG(24:1(15Z)/20:3(5Z,8Z,11Z)/0:0); DG(24:1(15Z)/20:3(8Z,11Z,14Z)/0:0); DG(24:1(15Z)/20:4(5Z,8Z,11Z,14Z)/0:0); DG(24:1(15Z)/20:4(8Z,11Z,14Z,17Z)/0:0); DG(24:1(15Z)/20:5(5Z,8Z,11Z,14Z,17Z)/0:0); DG(24:1(15Z)/22:0/0:0); DG(24:1(15Z)/22:1(13Z)/0:0); DG(24:1(15Z)/22:2(13Z,16Z)/0:0); DG(24:1(15Z)/22:4(7Z,10Z,13Z,16Z)/0:0); DG(24:1(15Z)/22:5(4Z,7Z,10Z,13Z,16Z)/0:0); DG(24:1(15Z)/22:5(7Z,10Z,13Z,16Z,19Z)/0:0); DG(24:1(15Z)/22:6(4Z,7Z,10Z,13Z,16Z,19Z)/0:0); DG(24:1(15Z)/24:0/0:0); DG(24:1(15Z)/24:1(15Z)/0:0); DG(O-16:0/18:0/0:0); DG(O-18:0/2:0/0:0); DG(14:0/0:0/14:0); DG(14:0/0:0/15:0); DG(14:0/0:0/16:0); DG(14:0/0:0/18:0); DG(14:0/0:0/20:0); DG(14:0/0:0/22:0); DG(14:0/0:0/24:0); DG(14:0/0:0/14:1n5); DG(14:0/0:0/16:1n7); DG(14:0/0:0/18:1n7); DG(14:0/0:0/18:1n9); DG(14:0/0:0/20:1n9); DG(14:0/0:0/20:3n9); DG(14:0/0:0/22:1n9); DG(14:0/0:0/24:1n9); DG(14:0/0:0/18:2n6); DG(14:0/0:0/18:3n6); DG(14:0/0:0/20:2n6); DG(14:0/0:0/20:3n6); DG(14:0/0:0/20:4n6); DG(14:0/0:0/22:2n6); DG(14:0/0:0/22:4n6); DG(14:0/0:0/22:5n6); DG(14:0/0:0/18:3n3); DG(14:0/0:0/18:4n3); DG(14:0/0:0/20:4n3); DG(14:0/0:0/20:5n3); DG(14:0/0:0/22:5n3); DG(14:0/0:0/22:6n3); DG(15:0/0:0/15:0); DG(15:0/0:0/16:0); DG(15:0/0:0/18:0); DG(15:0/0:0/20:0); DG(15:0/0:0/22:0); DG(15:0/0:0/24:0); DG(15:0/0:0/14:1n5); DG(15:0/0:0/16:1n7); DG(15:0/0:0/18:1n7); DG(15:0/0:0/18:1n9); DG(15:0/0:0/20:1n9); DG(15:0/0:0/20:3n9); DG(15:0/0:0/22:1n9); DG(15:0/0:0/24:1n9); DG(15:0/0:0/18:2n6); DG(15:0/0:0/18:3n6); DG(15:0/0:0/20:2n6); DG(15:0/0:0/20:3n6); DG(15:0/0:0/20:4n6); DG(15:0/0:0/22:2n6); DG(15:0/0:0/22:4n6); DG(15:0/0:0/22:5n6); DG(15:0/0:0/18:3n3); DG(15:0/0:0/18:4n3); DG(15:0/0:0/20:4n3); DG(15:0/0:0/20:5n3); DG(15:0/0:0/22:5n3); DG(15:0/0:0/22:6n3); DG(16:0/0:0/18:0); DG(16:0/0:0/20:0); DG(16:0/0:0/22:0); DG(16:0/0:0/24:0); DG(16:0/0:0/14:1n5); DG(16:0/0:0/16:1n7); DG(16:0/0:0/18:1n7); DG(16:0/0:0/18:1n9); DG(16:0/0:0/20:1n9); DG(16:0/0:0/20:3n9); DG(16:0/0:0/22:1n9); DG(16:0/0:0/24:1n9); DG(16:0/0:0/18:2n6); DG(16:0/0:0/18:3n6); DG(16:0/0:0/20:2n6); DG(16:0/0:0/20:3n6); DG(16:0/0:0/20:4n6); DG(16:0/0:0/22:2n6); DG(16:0/0:0/22:4n6); DG(16:0/0:0/22:5n6); DG(16:0/0:0/18:3n3); DG(16:0/0:0/18:4n3); DG(16:0/0:0/20:4n3); DG(16:0/0:0/20:5n3); DG(16:0/0:0/22:5n3); DG(16:0/0:0/22:6n3); DG(18:0/0:0/18:0); DG(18:0/0:0/20:0); DG(18:0/0:0/22:0); DG(18:0/0:0/24:0); DG(18:0/0:0/14:1n5); DG(18:0/0:0/16:1n7); DG(18:0/0:0/18:1n7); DG(18:0/0:0/18:1n9); DG(18:0/0:0/20:1n9); DG(18:0/0:0/20:3n9); DG(18:0/0:0/22:1n9); DG(18:0/0:0/24:1n9); DG(18:0/0:0/18:2n6); DG(18:0/0:0/18:3n6); DG(18:0/0:0/20:2n6); DG(18:0/0:0/20:3n6); DG(18:0/0:0/20:4n6); DG(18:0/0:0/22:2n6); DG(18:0/0:0/22:4n6); DG(18:0/0:0/22:5n6); DG(18:0/0:0/18:3n3); DG(18:0/0:0/18:4n3); DG(18:0/0:0/20:4n3); DG(18:0/0:0/20:5n3); DG(18:0/0:0/22:5n3); DG(18:0/0:0/22:6n3); DG(20:0/0:0/20:0); DG(20:0/0:0/22:0); DG(20:0/0:0/24:0); DG(20:0/0:0/14:1n5); DG(20:0/0:0/16:1n7); DG(20:0/0:0/18:1n7); DG(20:0/0:0/18:1n9); DG(20:0/0:0/20:1n9); DG(20:0/0:0/20:3n9); DG(20:0/0:0/22:1n9); DG(20:0/0:0/24:1n9); DG(20:0/0:0/18:2n6); DG(20:0/0:0/18:3n6); DG(20:0/0:0/20:2n6); DG(20:0/0:0/20:3n6); DG(20:0/0:0/20:4n6); DG(20:0/0:0/22:2n6); DG(20:0/0:0/22:4n6); DG(20:0/0:0/22:5n6); DG(20:0/0:0/18:3n3); DG(20:0/0:0/18:4n3); DG(20:0/0:0/20:4n3); DG(20:0/0:0/20:5n3); DG(20:0/0:0/22:5n3); DG(20:0/0:0/22:6n3); DG(22:0/0:0/22:0); DG(22:0/0:0/24:0); DG(22:0/0:0/14:1n5); DG(22:0/0:0/16:1n7); DG(22:0/0:0/18:1n7); DG(22:0/0:0/18:1n9); DG(22:0/0:0/20:1n9); DG(22:0/0:0/20:3n9); DG(22:0/0:0/22:1n9); DG(22:0/0:0/24:1n9); DG(22:0/0:0/18:2n6); DG(22:0/0:0/18:3n6); DG(22:0/0:0/20:2n6); DG(22:0/0:0/20:3n6); DG(22:0/0:0/20:4n6); DG(22:0/0:0/22:2n6); DG(22:0/0:0/22:4n6); DG(22:0/0:0/22:5n6); DG(22:0/0:0/18:3n3); DG(22:0/0:0/18:4n3); DG(22:0/0:0/20:4n3); DG(22:0/0:0/20:5n3); DG(22:0/0:0/22:5n3); DG(22:0/0:0/22:6n3); DG(24:0/0:0/24:0); DG(24:0/0:0/14:1n5); DG(24:0/0:0/16:1n7); DG(24:0/0:0/18:1n7); DG(24:0/0:0/18:1n9); DG(24:0/0:0/20:1n9); DG(24:0/0:0/20:3n9); DG(24:0/0:0/22:1n9); DG(24:0/0:0/24:1n9); DG(24:0/0:0/18:2n6); DG(24:0/0:0/18:3n6); DG(24:0/0:0/20:2n6); DG(24:0/0:0/20:3n6); DG(24:0/0:0/20:4n6); DG(24:0/0:0/22:2n6); DG(24:0/0:0/22:4n6); DG(24:0/0:0/22:5n6); DG(24:0/0:0/18:3n3); DG(24:0/0:0/18:4n3); DG(24:0/0:0/20:4n3); DG(24:0/0:0/20:5n3); DG(24:0/0:0/22:5n3); DG(24:0/0:0/22:6n3); DG(14:1n5/0:0/14:1n5); DG(14:1n5/0:0/16:1n7); DG(14:1n5/0:0/18:1n7); DG(14:1n5/0:0/18:1n9); DG(14:1n5/0:0/20:1n9); DG(14:1n5/0:0/20:3n9); DG(14:1n5/0:0/22:1n9); DG(14:1n5/0:0/24:1n9); DG(14:1n5/0:0/18:2n6); DG(14:1n5/0:0/18:3n6); DG(14:1n5/0:0/20:2n6); DG(14:1n5/0:0/20:3n6); DG(14:1n5/0:0/20:4n6); DG(14:1n5/0:0/22:2n6); DG(14:1n5/0:0/22:4n6); DG(14:1n5/0:0/22:5n6); DG(14:1n5/0:0/18:3n3); DG(14:1n5/0:0/18:4n3); DG(14:1n5/0:0/20:4n3); DG(14:1n5/0:0/20:5n3); DG(14:1n5/0:0/22:5n3); DG(14:1n5/0:0/22:6n3); DG(16:1n7/0:0/16:1n7); DG(16:1n7/0:0/18:1n7); DG(16:1n7/0:0/18:1n9); DG(16:1n7/0:0/20:1n9); DG(16:1n7/0:0/20:3n9); DG(16:1n7/0:0/22:1n9); DG(16:1n7/0:0/24:1n9); DG(16:1n7/0:0/18:2n6); DG(16:1n7/0:0/18:3n6); DG(16:1n7/0:0/20:2n6); DG(16:1n7/0:0/20:3n6); DG(16:1n7/0:0/20:4n6); DG(16:1n7/0:0/22:2n6); DG(16:1n7/0:0/22:4n6); DG(16:1n7/0:0/22:5n6); DG(16:1n7/0:0/18:3n3); DG(16:1n7/0:0/18:4n3); DG(16:1n7/0:0/20:4n3); DG(16:1n7/0:0/20:5n3); DG(16:1n7/0:0/22:5n3); DG(16:1n7/0:0/22:6n3); DG(18:1n7/0:0/18:1n7); DG(18:1n7/0:0/18:1n9); DG(18:1n7/0:0/20:1n9); DG(18:1n7/0:0/20:3n9); DG(18:1n7/0:0/22:1n9); DG(18:1n7/0:0/24:1n9); DG(18:1n7/0:0/18:2n6); DG(18:1n7/0:0/18:3n6); DG(18:1n7/0:0/20:2n6); DG(18:1n7/0:0/20:3n6); DG(18:1n7/0:0/20:4n6); DG(18:1n7/0:0/22:2n6); DG(18:1n7/0:0/22:4n6); DG(18:1n7/0:0/22:5n6); DG(18:1n7/0:0/18:3n3); DG(18:1n7/0:0/18:4n3); DG(18:1n7/0:0/20:4n3); DG(18:1n7/0:0/20:5n3); DG(18:1n7/0:0/22:5n3); DG(18:1n7/0:0/22:6n3); DG(18:1n9/0:0/18:1n9); DG(18:1n9/0:0/20:1n9); DG(18:1n9/0:0/20:3n9); DG(18:1n9/0:0/22:1n9); DG(18:1n9/0:0/24:1n9); DG(18:1n9/0:0/18:2n6); DG(18:1n9/0:0/18:3n6); DG(18:1n9/0:0/20:2n6); DG(18:1n9/0:0/20:3n6); DG(18:1n9/0:0/20:4n6); DG(18:1n9/0:0/22:2n6); DG(18:1n9/0:0/22:4n6); DG(18:1n9/0:0/22:5n6); DG(18:1n9/0:0/18:3n3); DG(18:1n9/0:0/18:4n3); DG(18:1n9/0:0/20:4n3); DG(18:1n9/0:0/20:5n3); DG(18:1n9/0:0/22:5n3); DG(18:1n9/0:0/22:6n3); DG(20:1n9/0:0/20:1n9); DG(20:1n9/0:0/20:3n9); DG(20:1n9/0:0/22:1n9); DG(20:1n9/0:0/24:1n9); DG(20:1n9/0:0/18:2n6); DG(20:1n9/0:0/18:3n6); DG(20:1n9/0:0/20:2n6); DG(20:1n9/0:0/20:3n6); DG(20:1n9/0:0/20:4n6); DG(20:1n9/0:0/22:2n6); DG(20:1n9/0:0/22:4n6); DG(20:1n9/0:0/22:5n6); DG(20:1n9/0:0/18:3n3); DG(20:1n9/0:0/18:4n3); DG(20:1n9/0:0/20:4n3); DG(20:1n9/0:0/20:5n3); DG(20:1n9/0:0/22:5n3); DG(20:1n9/0:0/22:6n3); DG(20:3n9/0:0/20:3n9); DG(20:3n9/0:0/22:1n9); DG(20:3n9/0:0/24:1n9); DG(20:3n9/0:0/18:2n6); DG(20:3n9/0:0/18:3n6); DG(20:3n9/0:0/20:2n6); DG(20:3n9/0:0/20:3n6); DG(20:3n9/0:0/20:4n6); DG(20:3n9/0:0/22:2n6); DG(20:3n9/0:0/22:4n6); DG(20:3n9/0:0/22:5n6); DG(20:3n9/0:0/18:3n3); DG(20:3n9/0:0/18:4n3); DG(20:3n9/0:0/20:4n3); DG(20:3n9/0:0/20:5n3); DG(20:3n9/0:0/22:5n3); DG(20:3n9/0:0/22:6n3); DG(22:1n9/0:0/22:1n9); DG(22:1n9/0:0/24:1n9); DG(22:1n9/0:0/18:2n6); DG(22:1n9/0:0/18:3n6); DG(22:1n9/0:0/20:2n6); DG(22:1n9/0:0/20:3n6); DG(22:1n9/0:0/20:4n6); DG(22:1n9/0:0/22:2n6); DG(22:1n9/0:0/22:4n6); DG(22:1n9/0:0/22:5n6); DG(22:1n9/0:0/18:3n3); DG(22:1n9/0:0/18:4n3); DG(22:1n9/0:0/20:4n3); DG(22:1n9/0:0/20:5n3); DG(22:1n9/0:0/22:5n3); DG(22:1n9/0:0/22:6n3); DG(24:1n9/0:0/24:1n9); DG(24:1n9/0:0/18:2n6); DG(24:1n9/0:0/18:3n6); DG(24:1n9/0:0/20:2n6); DG(24:1n9/0:0/20:3n6); DG(24:1n9/0:0/20:4n6); DG(24:1n9/0:0/22:2n6); DG(24:1n9/0:0/22:4n6); DG(24:1n9/0:0/22:5n6); DG(24:1n9/0:0/18:3n3); DG(24:1n9/0:0/18:4n3); DG(24:1n9/0:0/20:4n3); DG(24:1n9/0:0/20:5n3); DG(24:1n9/0:0/22:5n3); DG(24:1n9/0:0/22:6n3); DG(18:2n6/0:0/18:2n6); DG(18:2n6/0:0/18:3n6); DG(18:2n6/0:0/20:2n6); DG(18:2n6/0:0/20:3n6); DG(18:2n6/0:0/20:4n6); DG(18:2n6/0:0/22:2n6); DG(18:2n6/0:0/22:4n6); DG(18:2n6/0:0/22:5n6); DG(18:2n6/0:0/18:3n3); DG(18:2n6/0:0/18:4n3); DG(18:2n6/0:0/20:4n3); DG(18:2n6/0:0/20:5n3); DG(18:2n6/0:0/22:5n3); DG(18:2n6/0:0/22:6n3); DG(18:3n6/0:0/18:3n6); DG(18:3n6/0:0/20:2n6); DG(18:3n6/0:0/20:3n6); DG(18:3n6/0:0/20:4n6); DG(18:3n6/0:0/22:2n6); DG(18:3n6/0:0/22:4n6); DG(18:3n6/0:0/22:5n6); DG(18:3n6/0:0/18:3n3); DG(18:3n6/0:0/18:4n3); DG(18:3n6/0:0/20:4n3); DG(18:3n6/0:0/20:5n3); DG(18:3n6/0:0/22:5n3); DG(18:3n6/0:0/22:6n3); DG(20:2n6/0:0/20:2n6); DG(20:2n6/0:0/20:3n6); DG(20:2n6/0:0/20:4n6); DG(20:2n6/0:0/22:2n6); DG(20:2n6/0:0/22:4n6); DG(20:2n6/0:0/22:5n6); DG(20:2n6/0:0/18:3n3); DG(20:2n6/0:0/18:4n3); DG(20:2n6/0:0/20:4n3); DG(20:2n6/0:0/20:5n3); DG(20:2n6/0:0/22:5n3); DG(20:2n6/0:0/22:6n3); DG(20:3n6/0:0/20:3n6); DG(20:3n6/0:0/20:4n6); DG(20:3n6/0:0/22:2n6); DG(20:3n6/0:0/22:4n6); DG(20:3n6/0:0/22:5n6); DG(20:3n6/0:0/18:3n3); DG(20:3n6/0:0/18:4n3); DG(20:3n6/0:0/20:4n3); DG(20:3n6/0:0/20:5n3); DG(20:3n6/0:0/22:5n3); DG(20:3n6/0:0/22:6n3); DG(20:4n6/0:0/20:4n6); DG(20:4n6/0:0/22:2n6); DG(20:4n6/0:0/22:4n6); DG(20:4n6/0:0/22:5n6); DG(20:4n6/0:0/18:3n3); DG(20:4n6/0:0/18:4n3); DG(20:4n6/0:0/20:4n3); DG(20:4n6/0:0/20:5n3); DG(20:4n6/0:0/22:5n3); DG(20:4n6/0:0/22:6n3); DG(22:2n6/0:0/22:2n6); DG(22:2n6/0:0/22:4n6); DG(22:2n6/0:0/22:5n6); DG(22:2n6/0:0/18:3n3); DG(22:2n6/0:0/18:4n3); DG(22:2n6/0:0/20:4n3); DG(22:2n6/0:0/20:5n3); DG(22:2n6/0:0/22:5n3); DG(22:2n6/0:0/22:6n3); DG(22:4n6/0:0/22:4n6); DG(22:4n6/0:0/22:5n6); DG(22:4n6/0:0/18:3n3); DG(22:4n6/0:0/18:4n3); DG(22:4n6/0:0/20:4n3); DG(22:4n6/0:0/20:5n3); DG(22:4n6/0:0/22:5n3); DG(22:4n6/0:0/22:6n3); DG(22:5n6/0:0/22:5n6); DG(22:5n6/0:0/18:3n3); DG(22:5n6/0:0/18:4n3); DG(22:5n6/0:0/20:4n3); DG(22:5n6/0:0/20:5n3); DG(22:5n6/0:0/22:5n3); DG(22:5n6/0:0/22:6n3); DG(18:3n3/0:0/18:3n3); DG(18:3n3/0:0/18:4n3); DG(18:3n3/0:0/20:4n3); DG(18:3n3/0:0/20:5n3); DG(18:3n3/0:0/22:5n3); DG(18:3n3/0:0/22:6n3); DG(18:4n3/0:0/18:4n3); DG(18:4n3/0:0/20:4n3); DG(18:4n3/0:0/20:5n3); DG(18:4n3/0:0/22:5n3); DG(18:4n3/0:0/22:6n3); DG(20:4n3/0:0/20:4n3); DG(20:4n3/0:0/20:5n3); DG(20:4n3/0:0/22:5n3); DG(20:4n3/0:0/22:6n3); DG(20:5n3/0:0/20:5n3); DG(20:5n3/0:0/22:5n3); DG(20:5n3/0:0/22:6n3); DG(22:5n3/0:0/22:5n3); DG(22:5n3/0:0/22:6n3); DG(22:6n3/0:0/22:6n3); Diacylglycerol

## Gene Ontology
Component: membrane part; integral to membrane; intrinsic to membrane; membrane; cell part
Function: transmembrane transporter activity; calcium channel activity; cation channel activity; ion channel activity; ion transmembrane transporter activity; substrate-specific transmembrane transporter activity; transporter activity
Process: establishment of localization; cation transport; transmembrane transport; ion transport; transport; calcium ion transport; divalent metal ion transport; di-, tri-valent inorganic cation transport

## References
PMID 15489334, PMID 8646775, PMID 9215637, PMID 7568191, PMID 9535843, PMID 9417057, PMID 9853757, PMID 9930701, PMID 10611319, PMID 15757897, PMID 17850865